AGORA2 Staphylococcus aureus A10102: genome-scale metabolic model of Staphylococcus aureus A10102 (version 2.01)
AGORA2 reconstructs the metabolism of human-associated microbes: drafts from KBase/ModelSEED refined with the DEMETER pipeline (Heinken et al. 2023, PMID 36658342).

The model has 1386 reactions, 1161 metabolites and 825 genes. Metabolites by compartment: cytosol 1000, extracellular space 161.

Subsystems (reactions, genes):
- Transport, extracellular: 182, 144
- Exchange/demand reaction: 179, 112
- Glycerophospholipid metabolism: 157, 22
- Fatty acid synthesis: 124, 11
- Cell wall biosynthesis: 71, 32
- Nucleotide interconversion: 67, 30
- Valine, leucine, and isoleucine metabolism: 33, 26
- Glycolysis/gluconeogenesis: 33, 33
- Ubiquinone and other terpenoid-quinone biosynthesis: 24, 12
- Arginine and proline metabolism: 24, 26
- Folate metabolism: 24, 18
- Pyrimidine synthesis: 23, 14
- Pyruvate metabolism: 22, 26
- Glycine, serine, alanine, and threonine metabolism: 22, 23
- Citric acid cycle: 21, 20
- Pentose phosphate pathway: 20, 19
- Methionine and cysteine metabolism: 19, 20
- Peptide metabolism: 18, 3
- Histidine metabolism: 17, 16
- Vitamin B2 metabolism: 14, 13
- Aminosugar metabolism: 13, 16
- Reactions with no subsystem: 13, 19
- Thiamine metabolism: 12, 9
- Vitamin B12 metabolism: 11, 3
- CoA synthesis: 11, 10
- Purine synthesis: 11, 12
- Phenylalanine metabolism: 11, 12
- Purine catabolism: 10, 9
- Heme synthesis: 10, 10
- Pyrimidine catabolism: 10, 4
- NAD metabolism: 10, 8
- Galactose metabolism: 9, 8
- Tryptophan metabolism: 9, 14
- Fatty acid oxidation: 9, 8
- Lysine metabolism: 8, 8
- Alanine and aspartate metabolism: 8, 9
- Terpenoid backbone biosynthesis: 8, 5
- Glutamate metabolism: 7, 8
- Glyoxylate and dicarboxylate metabolism: 7, 9
- Glutathione metabolism: 6, 4
- Urea cycle: 6, 7
- Cholesterol metabolism: 6, 5
- Fructose and mannose metabolism: 6, 6
- Propanoate metabolism: 5, 7
- Butanoate metabolism: 5, 5
- Squalene and cholesterol synthesis: 5, 5
- Starch and sucrose metabolism: 5, 3
- Unassigned: 5, 4
- Beta-alanine metabolism: 4, 3
- Drug metabolism: 4, 3
- Nucleotide salvage pathway: 4, 4
- Biotin metabolism: 4, 5
- Pentose and glucuronate interconversions: 3, 3
- Tetrahydrobiopterin metabolism: 3, 2
- Naphthalene degradation: 3, 1
- Inositol phosphate metabolism: 3, 1
- Tyrosine metabolism: 3, 5
- ROS detoxification: 3, 8
- Polycyclic aromatic hydrocarbon degradation: 2, 1
- Vitamin B6 metabolism: 2, 3
- Aminobenzoate degradation: 2, 2
- Methane metabolism: 2, 2
- Oxidative phosphorylation: 2, 5
- tRNA Charging: 2, 2
- Nitrogen metabolism: 2, 1
- Sulfur metabolism: 2, 4
- Benzoate degradation: 1, 1
- Miscellaneous: 1, 0
- Selenoamino acid metabolism: 1, 1
- Biosynthesis of siderophore group nonribosomal peptides: 1, 1
- Lipoate metabolism: 1, 2
- Others: 1, 1